Cardiolipin Biosynthesis CL(16:0/20:2(11Z,14Z)/16:0/16:0) (SMP0207005)

Organism: Homo sapiens
Category: Metabolic

Description
Cardiolipin (CL) is an important component of the inner mitochondrial membrane where it constitutes about 20% of the total lipid composition. It is essential for the optimal function of numerous enzymes that are involved in mitochondrial energy metabolism (Wikipedia). Cardiolipin biosynthesis occurs mainly in the mitochondria, but there also exists an alternative synthesis route for CDP-diacylglycerol that takes place in the endoplasmic reticulum. This second route may supplement this pathway. All membrane-localized enzymes are coloured dark green in the image. First, dihydroxyacetone phosphate (or glycerone phosphate) from glycolysis is used by the cytosolic enzyme glycerol-3-phosphate dehydrogenase [NAD(+)] to synthesize sn-glycerol 3-phosphate. Second, the mitochondrial outer membrane enzyme glycerol-3-phosphate acyltransferase esterifies an acyl-group to the sn-1 position of sn-glycerol 3-phosphate to form 1-acyl-sn-glycerol 3-phosphate (lysophosphatidic acid or LPA). Third, the enzyme 1-acyl-sn-glycerol-3-phosphate acyltransferase converts LPA into phosphatidic acid (PA or 1,2-diacyl-sn-glycerol 3-phosphate) by esterifying an acyl-group to the sn-2 position of the glycerol backbone. PA is then transferred to the inner mitochondrial membrane to continue cardiolipin synthesis. Fourth, magnesium-dependent phosphatidate cytidylyltransferase catalyzes the conversion of PA into CDP-diacylglycerol. Fifth, CDP-diacylglycerol--glycerol-3-phosphate 3-phosphatidyltransferase synthesizes phosphatidylglycerophosphate (PGP). Sixth, phosphatidylglycerophosphatase and protein-tyrosine phosphatase dephosphorylates PGP to form phosphatidylglycerol (PG). Last, cardiolipin synthase catalyzes the synthesis of cardiolipin by transferring a phosphatidyl group from a second CDP-diacylglycerol to PG. It requires a divalent metal cation cofactor.

Reactions among these elements
1. Dihydroxyacetone phosphate + NADH => Glycerol 3-phosphate + NAD; catalysed by Glycerol-3-phosphate dehydrogenase [NAD(+)], cytoplasmic (GPD1)
2. LysoPA(16:0/0:0) + Eicosadienoyl-CoA => Coenzyme A + PA(16:0/20:2(11Z,14Z)); catalysed by 1-Acyl-sn-glycerol-3-phosphate acyltransferase epsilon

Proteins
Glycerol-3-phosphate dehydrogenase [NAD(+)], cytoplasmic (GPD1, P21695); 1-Acyl-sn-glycerol-3-phosphate acyltransferase epsilon (AGPAT5, Q9NUQ2); Phosphatidate cytidylyltransferase 2 (CDS2, O95674); CDP-diacylglycerol--glycerol-3-phosphate 3-phosphatidyltransferase, mitochondrial (PGS1, Q32NB8); Phosphatidylglycerophosphatase and protein-tyrosine phosphatase 1 (PTPMT1, Q8WUK0); Cardiolipin synthase (CRLS1, Q9UJA2); Glycerol-3-phosphate acyltransferase

Genes in the diagram
GPAM

Metabolites
CDP-DG(16:0/16:0); Coenzyme A; Cytidine monophosphate; Cytidine triphosphate; Dihydroxyacetone phosphate; Eicosadienoyl-CoA; Glycerol 3-phosphate; Hydrogen Ion; LysoPA(16:0/0:0); NAD; NADH; PA(16:0/20:2(11Z,14Z)); PG(16:0/16:0); Phosphate; Pyrophosphate; Water

References
PMID 16678169, PMID 21173190, PMID 22409430, PMID 16460752, PMID 24549054, PMID 7772607, PMID 14702039, PMID 17974005